Pathway: Carbon fixation pathways in prokaryotes - Methanosarcina sp. WWM596
KEGG pathway meq00720
Organism: Methanosarcina sp. WWM596 (Prokaryotes > Archaea > Methanobacteriota > Methanosarcina)
Genes are placed on KEGG's reference pathway by orthology. The organism may not use every step.
Class: Metabolism > Energy metabolism

Carbon fixation is an important pathway for autotrophs living in various environments. Plants and cyanobacteria fix CO2 as organic compounds using solar energy mainly by the reductive pentose phosphate cycle (also called Calvin cycle, Calvin-Benson cycle, or Calvin-Benson-Bassham cycle). There are, at least, five additional carbon fixation pathways known to exist in autotrophic bacteria and archaea, which differ in reducing compounds, energy source, and oxygen sensitivity of enzymes. (i) The reductive citric acid cycle (Arnon-Buchanan cycle) is found in microaerophiles and anaerobes, such as green sulfur bacteria. In one complete turn of this cycle, four molecules of CO2 are fixed by the enzymes that are sensitive to oxygen, resulting in the production of one molecule of oxaloacetate, which is itself an intermediate of the cycle. (ii) The reductive acetyl-CoA pathway (Wood-Ljungdahl pathway) is found in strictly anaerobic bacteria and archaea (Proteobacteria, Planctomycetes, Spirochaetes, and Euryarchaeota), some of which are methane-forming. A bifunctional enzyme, carbon monoxide dehydrogenase/acetyl-CoA synthase, catalyzes the reactions from CO2 to CO and from CO2 to a methyl group, and then to generate acetyl-CoA. (iii) The 3-hydroxypropionate bicycle is found in some green non-sulphur bacteria of the family Chloroflexaceae. In one complete turn of this bicycle, three molecules of bicarbonate are converted into one molecule of pyruvate. In addition, this bicycle provides the secondary benefit of useful intermediates for biosynthesis: acetyl-CoA, glyoxylate, and succinyl-CoA. (iv) The hydroxypropionate-hydroxybutyrate cycle is found in aerobic Crenarchaeota, Acidianus, Metallosphaera, and Sulfolobales. Some of the intermediates and the carboxylation reactions are the same as in the 3-hydroxypropionate bicycle. One complete turn of this cycle generates two molecules of acetyl-CoA, one of which is reutilized in the the cycle and the other is removed for cell material biosynthesis. (v) The dicarboxylate-hydroxybutyrate cycle was named after its intermediates: succinate (a kind of dicarboxylate) and hydroxybutyrate. This cycle has been found only in Ignicoccus hospitals, a strictly anaerobic hyperthermophilic archaea. Recent genome study suggests that this cycle may exist in Desulfurococcales (to which Ignicoccus belongs) and Thermoproteales (a taxon close to the origin of archaea). The first half of the cycle, from acetyl-CoA to succinate-CoA, corresponds to the reductive citric acid cycle and the latter half of the cycle, from succinate-CoA to two molecules of acetyl-CoA, corresponds to the hydroxypropionate-hydroxybutyrate cycle.

Phosphate acetyltransferase-acetate kinase pathway, acetyl-CoA => acetate (module M00579, complete in this genome):
(1) Acetyl-CoA <=> Acetyl phosphate. Acetyl-CoA + Orthophosphate <=> CoA + Acetyl phosphate (R00230, EC 2.3.1.8). Catalysed by phosphate acetyltransferase: MSWHS_2700.
(2) Acetyl phosphate <=> Acetate. ATP + Acetate <=> ADP + Acetyl phosphate (R00315, EC 2.7.2.1). Catalysed by acetate kinase: MSWHS_2701.

Reductive citrate cycle (Arnon-Buchanan cycle) (module M00173, partly present):
(1) Acetyl-CoA => Pyruvate. 2 Reduced ferredoxin + Acetyl-CoA + CO2 + 2 H+ <=> 2 Oxidized ferredoxin + Pyruvate + CoA (R01196, EC 1.2.7.1, 1.2.7.11). Catalysed by pyruvate ferredoxin oxidoreductase alpha subunit: MSWHS_3382; pyruvate ferredoxin oxidoreductase beta subunit: MSWHS_3383; pyruvate ferredoxin oxidoreductase delta subunit: MSWHS_3381; pyruvate ferredoxin oxidoreductase gamma subunit: MSWHS_3380; 2-oxoglutarate/2-oxoacid ferredoxin oxidoreductase subunit alpha: MSWHS_1037; 2-oxoglutarate/2-oxoacid ferredoxin oxidoreductase subunit beta: MSWHS_1036.
(2) Pyruvate => Phosphoenolpyruvate. ATP + Pyruvate + H2O <=> AMP + Phosphoenolpyruvate + Orthophosphate (R00199, EC 2.7.9.2). Catalysed by pyruvate, water dikinase: MSWHS_1604. Alternatively: ATP + Pyruvate + Orthophosphate <=> AMP + Phosphoenolpyruvate + Diphosphate (R00206, EC 2.7.9.1). Catalysed by pyruvate, orthophosphate dikinase: MSWHS_2298.
(3) Phosphoenolpyruvate => Oxaloacetate. Reaction R00345. No gene is listed for this step.
- Alternative to steps 2-3: Pyruvate => Oxaloacetate. ATP + Pyruvate + HCO3- <=> ADP + Orthophosphate + Oxaloacetate (R00344, EC 6.4.1.1). Catalysed by pyruvate carboxylase subunit A: MSWHS_0435; pyruvate carboxylase subunit B: MSWHS_0434.
(4) Oxaloacetate => (S)-Malate. (S)-Malate + NAD+ <=> Oxaloacetate + NADH + H+ (R00342, EC 1.1.1.37). Catalysed by malate dehydrogenase: MSWHS_2448.
(5) (S)-Malate <=> Fumarate. (S)-Malate <=> Fumarate + H2O (R01082, EC 4.2.1.2). Catalysed by fumarate hydratase subunit alpha: MSWHS_3135; fumarate hydratase subunit beta: MSWHS_3134.
(6) Fumarate <=> Succinate. Reaction R02164 or R00402. No gene is listed for this step.
(7) Succinate => Succinyl-CoA. Reaction R00405. No gene is listed for this step.
(8) Succinyl-CoA => 2-Oxoglutarate. 2 Reduced ferredoxin + Succinyl-CoA + CO2 + 2 H+ <=> 2 Oxidized ferredoxin + 2-Oxoglutarate + CoA (R01197, EC 1.2.7.11, 1.2.7.3). Catalysed by 2-oxoglutarate/2-oxoacid ferredoxin oxidoreductase subunit alpha: MSWHS_1037; 2-oxoglutarate/2-oxoacid ferredoxin oxidoreductase subunit beta: MSWHS_1036.
(9) 2-Oxoglutarate => Isocitrate. Reaction R00267. No gene is listed for this step.
(10) Isocitrate => cis-Aconitate. Isocitrate <=> cis-Aconitate + H2O (R01900, EC 4.2.1.3). Catalysed by aconitate hydratase: MSWHS_0174.
(11) cis-Aconitate => Citrate. Citrate <=> cis-Aconitate + H2O (R01325, EC 4.2.1.3). Catalysed by aconitate hydratase: MSWHS_0174.
(12) Citrate => (3S)-Citryl-CoA. Reaction R01322. No gene is listed for this step.
(13) (3S)-Citryl-CoA => Oxaloacetate + Acetyl-CoA. Reaction R00354. No gene is listed for this step.

Further reactions:
- Acetoacetyl-CoA => Acetyl-CoA. 2 Acetyl-CoA <=> CoA + Acetoacetyl-CoA (R00238, EC 2.3.1.9). Catalysed by acetyl-CoA C-acetyltransferase: MSWHS_0365.
- CO2 => CO. CO + H2O + 2 Oxidized ferredoxin <=> CO2 + 2 Reduced ferredoxin + 2 H+ (R07157, EC 1.2.7.4). Catalysed by anaerobic carbon-monoxide dehydrogenase iron sulfur subunit: MSWHS_3010; anaerobic carbon-monoxide dehydrogenase catalytic subunit: MSWHS_2820, MSWHS_3011.
- 10-Formyltetrahydrofolate => 5,10-Methenyltetrahydrofolate. 5,10-Methenyltetrahydrofolate + H2O <=> 10-Formyltetrahydrofolate + H+ (R01655, EC 3.5.4.9). Catalysed by methylenetetrahydrofolate dehydrogenase (NADP+) / methenyltetrahydrofolate cyclohydrolase: MSWHS_0656.
- 5,10-Methenyltetrahydrofolate => 5,10-Methylenetetrahydrofolate. 5,10-Methylenetetrahydrofolate + NADP+ <=> 5,10-Methenyltetrahydrofolate + NADPH (R01220, EC 1.5.1.5). Catalysed by methylenetetrahydrofolate dehydrogenase (NADP+) / methenyltetrahydrofolate cyclohydrolase: MSWHS_0656.
- 5,10-Methylenetetrahydrofolate => 5-Methyltetrahydrofolate. 5-Methyltetrahydrofolate + NAD+ <=> 5,10-Methylenetetrahydrofolate + NADH + H+ (R07168, EC 1.5.1.54). Catalysed by methylenetetrahydrofolate reductase (NADH): MSWHS_0653.
- CO + 5-Methyltetrahydrofolate => Acetyl-CoA + Tetrahydrofolate. Tetrahydrofolate + Acetyl-CoA <=> 5-Methyltetrahydrofolate + CoA + CO (R10243, EC 2.1.1.258, 2.3.1.169). Catalysed by acetyl-CoA decarbonylase/synthase, CODH/ACS complex subunit delta: MSWHS_0844; acetyl-CoA decarbonylase/synthase, CODH/ACS complex subunit gamma: MSWHS_0843.
- Fumarate <=> Succinate. Fumarate + Coenzyme M + Coenzyme B <=> Succinate + Coenzyme M 7-mercaptoheptanoylthreonine-phosphate heterodisulfide (R10660, EC 1.3.4.1). Catalysed by fumarate reductase (CoM/CoB) subunit B: MSWHS_0027.
- Acetate => Acetyl-CoA. ATP + Acetate + CoA <=> AMP + Diphosphate + Acetyl-CoA (R00235, EC 6.2.1.1). Catalysed by acetyl-CoA synthetase: MSWHS_1390.

Compounds on the reference map, across all species:
CO2; Pyruvate; Acetyl-CoA; 2-Oxoglutarate; Acetate; Oxaloacetate; Succinate; Glyoxylate; Formate; Phosphoenolpyruvate; Malonyl-CoA; Succinyl-CoA; Propanoyl-CoA; Tetrahydrofolate; Fumarate; 5,10-Methylenetetrahydrofolate; (S)-Malate; Citrate; 3-Oxopropanoate; Acetyl phosphate; Succinate semialdehyde; 10-Formyltetrahydrofolate; CO; HCO3-; Isocitrate; Acetoacetyl-CoA; cis-Aconitate; 5-Methyltetrahydrofolate; 5,10-Methenyltetrahydrofolate; (3S)-Citryl-CoA; (S)-Methylmalonyl-CoA; Crotonoyl-CoA; Propenoyl-CoA; 4-Hydroxybutanoic acid; (3S)-Citramalyl-CoA; 3-Hydroxypropanoate; (S)-3-Hydroxybutanoyl-CoA; (R)-Methylmalonyl-CoA; L-Malyl-CoA; 3-Hydroxypropionyl-CoA; L-erythro-3-Methylmalyl-CoA; 2-Methylfumaryl-CoA; 4-Hydroxybutyryl-CoA; 3-Methylfumaryl-CoA

Modules complete in this genome:
- Phosphate acetyltransferase-acetate kinase pathway, acetyl-CoA => acetate (M00579)

Related pathways:
- Carbon fixation by Calvin cycle
